D-serine degradation in an organism or community that the file does not name
Subsystem of IAI1 (AuReMe/MeneVal), a genome-scale metabolic model of an organism or community that the file does not name. It holds 3 reactions and 1 gene.

1. D-serine ammonia-lyase (RXN-15581)
   D-serine => H2O + 2-aminoprop-2-enoate  (cytosol)
   Genes: ECIAI1_2431

2. RXN-15124
   2-aminoprop-2-enoate => 2-iminopropanoate  (cytosol)

3. RXN-15127
   2-iminopropanoate + H2O => pyruvate + ammonium  (cytosol)